One subsystem of iYO844 (SBRG/bigg_models_data), a genome-scale metabolic model of an organism or community that the file does not name: 207 reactions and 153 genes.

1. acetylornithine deacetylase, EC 3.5.1.16
   N2 Acetyl L ornithine + H2O -> Acetate + L Ornithine  (cytosol)
   Genes: BG13371

2. N6 acetyl LL 2 6 diaminoheptanedioate amidohydrolase, EC 3.5.1.47
   N6 Acetyl LL 2 6 diaminopimelate + H2O <-> LL 2 6 Diaminoheptanedioate + Acetate  (cytosol)
   Genes: BG13302

3. diaminopimelate epimerase, EC 5.1.1.7
   LL 2 6 Diaminoheptanedioate <-> meso 2 6 Diaminoheptanedioate  (cytosol)
   Genes: BG14048

4. diaminopimelate decarboxylase, EC 4.1.1.20
   meso 2 6 Diaminoheptanedioate + H -> CO2 + L Lysine  (cytosol)
   Genes: BG10510

5. lysine 2 3 aminomutase, EC 5.4.3.2
   L Lysine <-> 3S 3 6 Diaminohexanoate  (cytosol)
   Genes: BG13542

6. lysine decarboxylase, EC 4.1.1.18
   H + L Lysine -> 1 5 Diaminopentane + CO2  (cytosol)
   Genes: BG10091

7. cysteine synthase Selenide, EC 4.2.99.8
   O Acetyl L serine + Selenide HSe <-> Acetate + L Selenocysteine  (cytosol)
   Genes: BG10136

8. cysteine synthase Thiosulfate, EC 4.2.99.8
   O Acetyl L serine + Reduced thioredoxin + Thiosulfate <-> Acetate + L Cysteine + H + Sulfite + Oxidized thioredoxin  (cytosol)
   Genes: BG10136

9. L amino acid ligase Gly Cys
   ATP + L Cysteine + Glycine -> ADP + Gly Cys + H + Phosphate  (cytosol)
   Genes: BG10629

10. O succinylhomoserine lyase L cysteine, EC 4.2.99.9
   L Cysteine + O Succinyl L homoserine -> L Cystathionine + H + Succinate  (cytosol)
   Genes: BG13162

11. cystathionine g lyase, EC 4.4.1.1
   L Cystathionine + H2O -> 2 Oxobutanoate + L Cysteine + Ammonium  (cytosol)
   Genes: BG12291

12. 2 aceto 2 hydroxybutanoate synthase, EC 2.2.1.6
   2 Oxobutanoate + H + Pyruvate -> S 2 Aceto 2 hydroxybutanoate + CO2  (cytosol)
   Genes: BG10471 or (BG10670 and BG10671)

13. ketol acid reductoisomerase 2 Acetolactate, EC 1.1.1.86
   S 2 Aceto 2 hydroxybutanoate + H + Nicotinamide adenine dinucleotide phosphate reduced <-> R 2 3 Dihydroxy 3 methylpentanoate + Nicotinamide adenine dinucleotide phosphate  (cytosol)
   Genes: BG10672

14. Dihydroxy acid dehydratase 2 3 dihydroxy 3 methylpentanoate, EC 4.2.1.9
   R 2 3 Dihydroxy 3 methylpentanoate -> S 3 Methyl 2 oxopentanoate + H2O  (cytosol)
   Genes: BG11532

15. isoleucine transaminase, EC 2.6.1.42
   2 Oxoglutarate + L Isoleucine <-> S 3 Methyl 2 oxopentanoate + L Glutamate  (cytosol)
   Genes: BG12749 or BG10546

16. 4 aminobutyrate transaminase, EC 2.6.1.19
   4 Aminobutanoate + 2 Oxoglutarate <-> L Glutamate + Succinic semialdehyde  (cytosol)
   Genes: BG12043

17. N acetylglutamate synthase, EC 2.3.1.1
   Acetyl CoA + L Glutamate -> N Acetyl L glutamate + Coenzyme A + H  (cytosol)
   Genes: BG10192

18. acetylglutamate kinase, EC 2.7.2.8
   N Acetyl L glutamate + ATP -> N Acetyl L glutamyl 5 phosphate + ADP  (cytosol)
   Genes: BG10193

19. N acetyl g glutamyl phosphate reductase, EC 1.2.1.38
   N Acetyl L glutamate 5 semialdehyde + Nicotinamide adenine dinucleotide phosphate + Phosphate <-> N Acetyl L glutamyl 5 phosphate + H + Nicotinamide adenine dinucleotide phosphate reduced  (cytosol)
   Genes: BG10191

20. ornithine transacetylase, EC 2.3.1.35
   N2 Acetyl L ornithine + L Glutamate <-> N Acetyl L glutamate + L Ornithine  (cytosol)
   Genes: BG10192

21. ornithine carbamoyltransferase, EC 2.1.3.3
   Carbamoyl phosphate + L Ornithine <-> L Citrulline + H + Phosphate  (cytosol)
   Genes: BG10197

22. argininosuccinate synthase reversible, EC 6.3.4.5
   L Aspartate + ATP + L Citrulline <-> AMP + N omega L Arginino succinate + H + Diphosphate  (cytosol)
   Genes: BG12570

23. argininosuccinate lyase, EC 4.3.2.1
   N omega L Arginino succinate <-> L Arginine + Fumarate  (cytosol)
   Genes: BG12571

24. arginine decarboxylase, EC 4.1.1.19
   L Arginine + H -> Agmatine + CO2  (cytosol)
   Genes: BG10212

25. agmatinase, EC 3.5.3.11
   Agmatine + H2O -> Putrescine + Urea  (cytosol)
   Genes: BG12461

26. spermidine synthase, EC 2.5.1.16
   S Adenosylmethioninamine + Putrescine -> 5 Methylthioadenosine + H + Spermidine  (cytosol)
   Genes: BG12460

27. methylthioadenosine nucleosidase, EC 3.2.2.16
   5 Methylthioadenosine + H2O -> 5 Methylthio D ribose + Adenine  (cytosol)
   Genes: BG13800

28. 5 methylthioribose kinase, EC 2.7.1.100
   5 Methylthio D ribose + ATP -> 5 Methylthio 5 deoxy D ribose 1 phosphate + ADP + H  (cytosol)
   Genes: BG13279

29. 5 methylthioribose 1 phosphate isomerase, EC 5.3.1.23
   5 Methylthio 5 deoxy D ribose 1 phosphate <-> 5 Methylthio 5 deoxy D ribulose 1 phosphate  (cytosol)
   Genes: BG13278

30. 5 Methylthio 5 deoxy D ribulose 1 phosphate dehydratase, EC 4.2.1.109
   5 Methylthio 5 deoxy D ribulose 1 phosphate -> 2 3 diketo5 methylthio 1 phosphopentane + H2O  (cytosol)
   Genes: BG13284

31. 2 3 diketo 5 methylthiopentyl 1 phosphate enolase, EC 3.1.3.77, 5.3.2.5
   2 3 diketo5 methylthio 1 phosphopentane <-> 2 hydroxy 3 keto 5 methylthiopentenyl 1 phosphate + H  (cytosol)
   Genes: BG13282

32. 2 hydroxy 3 keto 5 methylthiopentenyl 1 phosphate phophatase
   2 hydroxy 3 keto 5 methylthiopentenyl 1 phosphate + H2O -> 1 2 dihydroxy 3 keto 5 methylthiopentene + H + Phosphate  (cytosol)
   Genes: BG13283

33. 1 2 dihydroxy 3 keto 5 methylthiopentene dioxygenase 2 keto 4 methylthiobutyrate
   1 2 dihydroxy 3 keto 5 methylthiopentene + O2 -> 2 keto 4 methylthiobutyrate + Formate  (cytosol)
   Genes: BG13285

34. 2 keto 4 methylthiobutyrate transamination
   2 keto 4 methylthiobutyrate + L Aspartate -> L Methionine + Oxaloacetate  (cytosol)
   Genes: BG13281

35. L amino acid ligase Gly Met
   ATP + Glycine + L Methionine -> ADP + Gly Met + H + Phosphate  (cytosol)
   Genes: BG10629

36. L amino acid ligase Ala Met
   L Alanine + ATP + L Methionine -> ADP + Ala Met + H + Phosphate  (cytosol)
   Genes: BG10629

37. L amino acid ligase Ser Met
   ATP + L Methionine + L Serine -> ADP + H + Phosphate + Ser Met  (cytosol)
   Genes: BG10629

38. L amino acid ligase Thr Met
   ATP + L Methionine + L Threonine -> ADP + H + Phosphate + Thr Met  (cytosol)
   Genes: BG10629

39. L amino acid ligase met met
   ATP + 2 L Methionine -> ADP + H + Met + Phosphate  (cytosol)
   Genes: BG10629

40. L amino acid ligase met phe
   ATP + L Methionine + L Phenylalanine -> ADP + H + Met Phe + Phosphate  (cytosol)
   Genes: BG10629

41. L amino acid ligase Met Tyr
   ATP + L Methionine + L Tyrosine -> ADP + H + Met Tyr + Phosphate  (cytosol)
   Genes: BG10629

42. L amino acid ligase met his
   ATP + L Histidine + L Methionine -> ADP + H + Met His + Phosphate  (cytosol)
   Genes: BG10629

43. methionine adenosyltransferase, EC 2.5.1.6
   ATP + H2O + L Methionine -> S Adenosyl L methionine + Phosphate + Diphosphate  (cytosol)
   Genes: BG11840

44. Adenosylmethionine decarboxylase, EC 4.1.1.50
   S Adenosyl L methionine + H <-> S Adenosylmethioninamine + CO2  (cytosol)
   Genes: BG13832

45. spermine synthase, EC 2.5.1.22
   S Adenosylmethioninamine + Spermidine -> 5 Methylthioadenosine + H + Spermine  (cytosol)
   Genes: BG12460

46. Spermidine acetyltransferase spermine, EC 2.3.1.57
   2 Acetyl CoA + Spermine -> 2 Coenzyme A + N1 N12 Diacetylspermine + 2 H  (cytosol)
   Genes: BG10906

47. cytosine 5 methyltransferase, EC 2.1.1.37
   S Adenosyl L methionine + Cytosine <-> 5 Methylcytosine + S Adenosyl L homocysteine + H  (cytosol)
   Genes: BG12627

48. L methionine R oxide H2O2
   Hydrogen peroxide + L Methionine -> H2O + L methionine R oxide  (cytosol)
   Genes: BG11628

49. L methionine R oxide reductase trdrd
   L methionine R oxide + Reduced thioredoxin -> H2O + L Methionine + Oxidized thioredoxin  (cytosol)
   Genes: BG11628

50. L methionine S oxide reductase H2O2
   Hydrogen peroxide + L Methionine -> H2O + L Methionine S oxide  (cytosol)
   Genes: BG11627

51. L methionine S oxide reductase trdrd, EC 1.8.4.13, 1.8.4.14
   L Methionine S oxide + Reduced thioredoxin -> H2O + L Methionine + Oxidized thioredoxin  (cytosol)
   Genes: BG11627

52. aspartate transaminase, EC 2.6.1.1
   2 Oxoglutarate + L Aspartate <-> L Glutamate + Oxaloacetate  (cytosol)
   Genes: BG11513

53. acetylornithine transaminase, EC 2.6.1.11
   N2 Acetyl L ornithine + 2 Oxoglutarate <-> N Acetyl L glutamate 5 semialdehyde + L Glutamate  (cytosol)
   Genes: BG10194

54. L alanine transaminase, EC 2.6.1.2
   2 Oxoglutarate + L Alanine <-> L Glutamate + Pyruvate  (cytosol)
   Genes: BG12362

55. Acetyl L L diaminopimelate aminotransferase
   N Acetyl L 2 amino 6 oxopimelate + L Glutamate -> N6 Acetyl LL 2 6 diaminopimelate + 2 Oxoglutarate  (cytosol)
   Genes: BG10205

56. glutamate synthase NADPH, EC 1.4.1.13
   2 Oxoglutarate + L Glutamine + H + Nicotinamide adenine dinucleotide phosphate reduced -> 2 L Glutamate + Nicotinamide adenine dinucleotide phosphate  (cytosol)
   Genes: BG10811 and BG12594

57. glutamine synthetase, EC 6.3.1.2
   ATP + L Glutamate + Ammonium -> ADP + L Glutamine + H + Phosphate  (cytosol)
   Genes: BG10425

58. anthranilate synthase, EC 4.1.3.27
   Chorismate + L Glutamine -> Anthranilate + L Glutamate + H + Pyruvate  (cytosol)
   Genes: BG10138 and BG10287

59. anthranilate phosphoribosyltransferase, EC 2.4.2.18
   Anthranilate + 5 Phospho alpha D ribose 1 diphosphate -> Diphosphate + N 5 Phospho D ribosyl anthranilate  (cytosol)
   Genes: BG10288

60. phosphoribosylanthranilate isomerase, EC 5.3.1.24
   N 5 Phospho D ribosyl anthranilate <-> 1 2 Carboxyphenylamino 1 deoxy D ribulose 5 phosphate  (cytosol)
   Genes: BG10289

61. indole 3 glycerol phosphate synthase, EC 4.1.1.48
   1 2 Carboxyphenylamino 1 deoxy D ribulose 5 phosphate + H -> C 3 Indolyl glycerol 3 phosphate + CO2 + H2O  (cytosol)
   Genes: BG11038

62. tryptophan synthase indoleglycerol phosphate, EC 4.2.1.20
   C 3 Indolyl glycerol 3 phosphate + L Serine -> Glyceraldehyde 3 phosphate + H2O + L Tryptophan  (cytosol)
   Genes: BG10290 and BG10291

63. L amino acid ligase ala trp
   L Alanine + ATP + L Tryptophan -> ADP + Ala Trp + H + Phosphate  (cytosol)
   Genes: BG10629

64. L amino acid ligase ser trp
   ATP + L Serine + L Tryptophan -> ADP + H + Phosphate + Ser Trp  (cytosol)
   Genes: BG10629

65. glutamate 5 kinase, EC 2.7.2.11
   ATP + L Glutamate -> ADP + L Glutamate 5 phosphate  (cytosol)
   Genes: BG10963 or BG12658

66. glutamate 5 semialdehyde dehydrogenase, EC 1.2.1.41
   L Glutamate 5 phosphate + H + Nicotinamide adenine dinucleotide phosphate reduced -> L Glutamate 5 semialdehyde + Nicotinamide adenine dinucleotide phosphate + Phosphate  (cytosol)
   Genes: BG10964

67. L glutamate 5 semialdehyde dehydratase spontaneous
   L Glutamate 5 semialdehyde <-> 1 Pyrroline 5 carboxylate + H + H2O  (cytosol)

68. 1 pyrroline 5 carboxylate dehydrogenase, EC 1.5.1.12
   1 Pyrroline 5 carboxylate + 2 H2O + Nicotinamide adenine dinucleotide -> L Glutamate + H + Nicotinamide adenine dinucleotide reduced  (cytosol)
   Genes: BG10622

69. glutamate dehydrogenase NAD, EC 1.4.1.2
   L Glutamate + H2O + Nicotinamide adenine dinucleotide -> 2 Oxoglutarate + H + Nicotinamide adenine dinucleotide reduced + Ammonium  (cytosol)
   Genes: BG11435 or BG10621

70. histidinol phosphate transaminase, EC 2.6.1.9
   L Glutamate + 3 Imidazol 4 yl 2 oxopropyl phosphate <-> 2 Oxoglutarate + H + L Histidinol phosphate  (cytosol)
   Genes: BG12602 or BG10292

71. leucine transaminase, EC 2.6.1.42
   2 Oxoglutarate + L Leucine <-> 4 Methyl 2 oxopentanoate + L Glutamate  (cytosol)
   Genes: BG10546 or BG12749

72. L leucine dehydrogenase, EC 1.4.1.9
   H2O + L Leucine + Nicotinamide adenine dinucleotide <-> 4 Methyl 2 oxopentanoate + H + Nicotinamide adenine dinucleotide reduced + Ammonium  (cytosol)
   Genes: BG11723

73. glutamate racemase, EC 5.1.1.3
   D Glutamate <-> L Glutamate  (cytosol)
   Genes: BG12306 or BG11964

74. phenylalanine transaminase, EC 2.6.1.58
   2 Oxoglutarate + L Phenylalanine <-> L Glutamate + Phenylpyruvate  (cytosol)
   Genes: BG10292 or BG12602

75. 3 phosphoserine aminotransferase, EC 2.6.1.52
   3 Phosphohydroxypyruvate + L Glutamate <-> 2 Oxoglutarate + O Phospho L serine  (cytosol)
   Genes: BG12673

76. ornithine transaminase, EC 2.6.1.13
   2 Oxoglutarate + L Ornithine -> L Glutamate + L Glutamate 5 semialdehyde  (cytosol)
   Genes: BG10722

77. tyrosine transaminase, EC 2.6.1.5
   2 Oxoglutarate + L Tyrosine <-> 3 4 Hydroxyphenyl pyruvate + L Glutamate  (cytosol)
   Genes: BG10292 or BG12602

78. valine transaminase, EC 2.6.1.42
   2 Oxoglutarate + L Valine <-> 3 Methyl 2 oxobutanoate + L Glutamate  (cytosol)
   Genes: BG10546 or BG12749

79. 2 isopropylmalate synthase, EC 4.1.3.12
   3 Methyl 2 oxobutanoate + Acetyl CoA + H2O -> 3 Carboxy 3 hydroxy 4 methylpentanoate + Coenzyme A + H  (cytosol)
   Genes: BG11948

80. 2 isopropylmalate hydratase, EC 4.2.1.33
   2 Isopropylmaleate + H2O <-> 3 Carboxy 3 hydroxy 4 methylpentanoate  (cytosol)
   Genes: BG11949 and BG11950

81. valine dehydrogenase, EC 1.4.1.9
   H2O + Nicotinamide adenine dinucleotide + L Valine <-> 3 Methyl 2 oxobutanoate + H + Nicotinamide adenine dinucleotide reduced + Ammonium  (cytosol)
   Genes: BG11723

82. phosphoserine phosphatase L serine, EC 3.1.3.3
   H2O + O Phospho L serine -> Phosphate + L Serine  (cytosol)
   Genes: BG10736

83. cystathionine b synthase, EC 4.2.1.22
   L Homocysteine + L Serine -> L Cystathionine + H2O  (cytosol)
   Genes: BG12290

84. cystathionine b lyase, EC 4.4.1.8
   L Cystathionine + H2O -> L Homocysteine + Ammonium + Pyruvate  (cytosol)
   Genes: BG13163

85. methionine synthase, EC 2.1.1.13
   5 Methyltetrahydrofolate + L Homocysteine -> H + L Methionine + 5 6 7 8 Tetrahydrofolate  (cytosol)
   Genes: BG12616

86. glycine hydroxymethyltransferase, EC 2.1.2.1
   L Serine + 5 6 7 8 Tetrahydrofolate <-> Glycine + H2O + 5 10 Methylenetetrahydrofolate  (cytosol)
   Genes: BG10944

87. glycine C acetyltransferase, EC 2.3.1.29
   Acetyl CoA + Glycine <-> L 2 Amino 3 oxobutanoate + Coenzyme A  (cytosol)
   Genes: BG12610

88. glycine oxidase, EC 1.4.3.19, 1.4.3.3
   Glycine + H2O + O2 -> Glyoxylate + Hydrogen peroxide + Ammonium  (cytosol)
   Genes: BG13147

89. L amino acid ligase L glycine L glycine
   ATP + 2 Glycine -> ADP + Glycylglycine + H + Phosphate  (cytosol)
   Genes: BG10629

90. L amino acid ligase Gly Leu
   ATP + Glycine + L Leucine -> ADP + Gly Leu + H + Phosphate  (cytosol)
   Genes: BG10629

91. L amino acid ligase L alanylglycine
   L Alanine + ATP + Glycine -> L alanylglycine + ADP + H + Phosphate  (cytosol)
   Genes: BG10629

92. L amino acid ligase gly phe
   ATP + Glycine + L Phenylalanine -> ADP + Gly Phe + H + Phosphate  (cytosol)
   Genes: BG10629

93. L amino acid ligase gly tyr
   ATP + Glycine + L Tyrosine -> ADP + Gly Try + H + Phosphate  (cytosol)
   Genes: BG10629

94. L amino acid ligase L serylglycine
   ATP + Glycine + L Serine -> L Serylglycine + ADP + H + Phosphate  (cytosol)
   Genes: BG10629

95. L amino acid ligase gly gln
   ATP + L Glutamine + Glycine -> ADP + Gly Gln + H + Phosphate  (cytosol)
   Genes: BG10629

96. L amino acid ligase thr gly
   ATP + Glycine + L Threonine -> Thr Gly + ADP + H + Phosphate  (cytosol)
   Genes: BG10629

97. acetolactate synthase Also catalyzes ACHBS, EC 2.2.1.6
   H + 2 Pyruvate -> S 2 Acetolactate + CO2  (cytosol)
   Genes: (BG10670 and BG10671) or BG10471

98. ketol acid reductoisomerase 2 3 dihydroxy 3 methylbutanoate, EC 1.1.1.86
   R 2 3 Dihydroxy 3 methylbutanoate + Nicotinamide adenine dinucleotide phosphate <-> S 2 Acetolactate + H + Nicotinamide adenine dinucleotide phosphate reduced  (cytosol)
   Genes: BG10672

99. dihydrodipicolinate synthase, EC 4.2.1.52
   L Aspartate 4 semialdehyde + Pyruvate -> 2 3 Dihydrodipicolinate + H + 2 H2O  (cytosol)
   Genes: BG10785

100. dihydrodipicolinate reductase NADPH, EC 1.3.1.26
   2 3 Dihydrodipicolinate + H + Nicotinamide adenine dinucleotide phosphate reduced -> Nicotinamide adenine dinucleotide phosphate + 2 3 4 5 Tetrahydrodipicolinate  (cytosol)
   Genes: BG11207

101. Tetrahydrodipicolinate acetyltransferase, EC 2.3.1.-, 2.3.1.89
   Acetyl CoA + H2O + 2 3 4 5 Tetrahydrodipicolinate -> N Acetyl L 2 amino 6 oxopimelate + Coenzyme A  (cytosol)
   Genes: BG13301

102. L amino acid ligase Ser Val
   ATP + L Serine + L Valine -> ADP + H + Phosphate + Ser Val  (cytosol)
   Genes: BG10629

103. L amino acid ligase ser leu
   ATP + L Leucine + L Serine -> ADP + H + Phosphate + Ser Leu  (cytosol)
   Genes: BG10629

104. L amino acid ligase Ser Ile
   ATP + L Isoleucine + L Serine -> ADP + H + Phosphate + Ser Ile  (cytosol)
   Genes: BG10629

105. L amino acid ser phe
   ATP + L Phenylalanine + L Serine -> ADP + H + Phosphate + Ser Phe  (cytosol)
   Genes: BG10629

106. L amino acid ligase Ser Tyr
   ATP + L Serine + L Tyrosine -> ADP + H + Phosphate + Ser Tyr  (cytosol)
   Genes: BG10629

107. L amino acid ligase ser gln
   ATP + L Glutamine + L Serine -> ADP + H + Phosphate + Ser Gln  (cytosol)
   Genes: BG10629

108. L amino acid ligase ser his
   ATP + L Histidine + L Serine -> ADP + H + Phosphate + Ser His  (cytosol)
   Genes: BG10629

109. L amino acid ligase Ser Ala
   L Alanine + ATP + L Serine -> ADP + H + Phosphate + Ser Ala  (cytosol)
   Genes: BG10629

110. L amino acid ligase Ala Ser
   L Alanine + ATP + L Serine -> ADP + Ala Ser + H + Phosphate  (cytosol)
   Genes: BG10629

111. L amino acid ligase Ser Ser
   ATP + 2 L Serine -> ADP + H + Phosphate + Ser  (cytosol)
   Genes: BG10629

112. serine O acetyltransferase, EC 2.3.1.30
   Acetyl CoA + L Serine <-> O Acetyl L serine + Coenzyme A  (cytosol)
   Genes: BG10155

113. cysteine synthase, EC 4.2.99.8
   O Acetyl L serine + Hydrogen sulfide -> Acetate + L Cysteine  (cytosol)
   Genes: BG10136

114. Tryptophanase L cysteine, EC 4.1.99.1
   L Cysteine + H2O -> H + Hydrogen sulfide + Ammonium + Pyruvate  (cytosol)
   Genes: BG12291

115. O succinylhomoserine lyase H2S, EC 4.2.99.9
   Hydrogen sulfide + O Succinyl L homoserine -> L Homocysteine + Succinate  (cytosol)
   Genes: BG13162

116. O acetyl L serine sulfhydrylase, EC 2.5.1.47
   O Acetyl L serine + Thiosulfate -> Acetate + S Sulfo L cysteine  (cytosol)
   Genes: BG10136 or BG13162

117. L serine deaminase, EC 4.3.1.17
   L Serine -> Ammonium + Pyruvate  (cytosol)
   Genes: BG13397 and BG13398

118. histidinol phosphatase, EC 3.1.3.15
   H2O + L Histidinol phosphate -> L Histidinol + Phosphate  (cytosol)
   Genes: BG13931

119. histidinol dehydrogenase, EC 1.1.1.23
   H2O + L Histidinol + 2 Nicotinamide adenine dinucleotide -> 3 H + L Histidine + 2 Nicotinamide adenine dinucleotide reduced  (cytosol)
   Genes: BG12599

120. histidase, EC 4.3.1.3
   L Histidine <-> Ammonium + Urocanate  (cytosol)
   Genes: BG10667

121. urocanase, EC 4.2.1.49
   H2O + Urocanate -> 4 Imidazolone 5 propanoate  (cytosol)
   Genes: BG10668

122. imidazolonepropionase, EC 3.5.2.7
   4 Imidazolone 5 propanoate + H2O -> N Formimidoyl L glutamate  (cytosol)
   Genes: BG11100

123. formimidoylglutamase, EC 3.5.3.8
   N Formimidoyl L glutamate + H2O -> Formamide + L Glutamate  (cytosol)
   Genes: BG11099

124. L amino acid ligase ala his
   L Alanine + ATP + L Histidine -> ADP + Ala His + H + Phosphate  (cytosol)
   Genes: BG10629

125. pyrroline 5 carboxylate reductase, EC 1.5.1.2
   1 Pyrroline 5 carboxylate + 2 H + Nicotinamide adenine dinucleotide phosphate reduced -> Nicotinamide adenine dinucleotide phosphate + L Proline  (cytosol)
   Genes: BG10841 or BG11049 or BG11744

126. proline oxidase L proline NAD, EC 1.5.1.2
   Nicotinamide adenine dinucleotide + L Proline -> 1 Pyrroline 5 carboxylate + 2 H + Nicotinamide adenine dinucleotide reduced  (cytosol)
   Genes: BG12011

127. asparagine synthase glutamine hydrolysing, EC 6.3.5.4
   L Aspartate + ATP + L Glutamine + H2O -> AMP + L Asparagine + L Glutamate + H + Diphosphate  (cytosol)
   Genes: BG11831 or BG12240 or BG11116

128. L asparaginase, EC 3.5.1.1
   L Asparagine + H2O -> L Aspartate + Ammonium  (cytosol)
   Genes: BG10300

129. aspartate kinase, EC 2.7.2.4
   L Aspartate + ATP <-> 4 Phospho L aspartate + ADP  (cytosol)
   Genes: BG10784 or BG10350 or BG12033

130. aspartate semialdehyde dehydrogenase, EC 1.2.1.11
   L Aspartate 4 semialdehyde + Nicotinamide adenine dinucleotide phosphate + Phosphate <-> 4 Phospho L aspartate + H + Nicotinamide adenine dinucleotide phosphate reduced  (cytosol)
   Genes: BG10783

131. L aspartase, EC 4.3.1.1
   L Aspartate -> Fumarate + Ammonium  (cytosol)
   Genes: BG10301

132. L amino acid ligase ala asn
   L Alanine + L Asparagine + ATP -> ADP + Ala Asn + H + Phosphate  (cytosol)
   Genes: BG10629

133. carbamoyl phosphate synthase glutamine hydrolysing, EC 6.3.5.5
   2 ATP + L Glutamine + H2O + Bicarbonate -> 2 ADP + Carbamoyl phosphate + L Glutamate + 2 H + Phosphate  (cytosol)
   Genes: (BG10195 and BG10196) or (BG10715 and BG10716)

134. glutamine fructose 6 phosphate transaminase, EC 2.6.1.16
   D Fructose 6 phosphate + L Glutamine -> D Glucosamine 6 phosphate + L Glutamate  (cytosol)
   Genes: BG10948

135. glutaminase, EC 3.5.1.2
   L Glutamine + H2O -> L Glutamate + Ammonium  (cytosol)
   Genes: BG12753 or BG13350

136. Imidazole glycerol 3 phosphate synthase, EC 2.4.2.-, 4.1.3.-, 4.3.2.
   L Glutamine + 5 5 phospho 1 deoxyribulos 1 ylamino methylideneamino 1 5 phosphoribosyl imidazole 4 carboxamide -> 5 Amino 1 5 Phospho D ribosyl imidazole 4 carboxamide + D erythro 1 Imidazol 4 yl glycerol 3 phosphate + L Glutamate + 2 H  (cytosol)
   Genes: BG12600

137. imidazoleglycerol phosphate dehydratase, EC 4.2.1.19
   D erythro 1 Imidazol 4 yl glycerol 3 phosphate + H -> H2O + 3 Imidazol 4 yl 2 oxopropyl phosphate  (cytosol)
   Genes: BG12598

138. L amino acid ligase ala gln, EC 6.3.2.28
   L Alanine + ATP + L Glutamine -> ADP + Ala Gln + H + Phosphate  (cytosol)
   Genes: BG10629

139. L amino acid ligase thr gln
   ATP + L Glutamine + L Threonine -> ADP + H + Phosphate + Thr Gln  (cytosol)
   Genes: BG10629

140. 1 2 dihydroxy 3 keto 5 methylthiopentene dioxygenase 3 methylthiopropionate
   1 2 dihydroxy 3 keto 5 methylthiopentene + O2 -> 3 Methylthiopropionate + Carbon monoxide CO + Formate  (cytosol)
   Genes: BG13285

141. Spermidine acetyltransferase, EC 2.3.1.57
   Acetyl CoA + Spermidine -> N1 Acetylspermidine + Coenzyme A + H  (cytosol)
   Genes: BG10906

142. urease, EC 3.5.1.5
   2 H + H2O + Urea -> CO2 + 2 Ammonium  (cytosol)
   Genes: BG11981 and BG11982 and BG11983

143. ATPL arginine N phosphotransferase, EC 2.7.3.3
   L Arginine + ATP <-> ADP + L Arginine phosphate + H  (cytosol)

144. arginase, EC 3.5.3.1
   L Arginine + H2O -> L Ornithine + Urea  (cytosol)
   Genes: BG10932

145. succinate semialdehyde dehydrogenase NADP, EC 1.2.1.16
   H2O + Nicotinamide adenine dinucleotide phosphate + Succinic semialdehyde -> 2 H + Nicotinamide adenine dinucleotide phosphate reduced + Succinate  (cytosol)
   Genes: BG12044

146. dihydroxy acid dehydratase 2 3 dihydroxy 3 methylpentanoate, EC 4.2.1.9
   R 2 3 Dihydroxy 3 methylpentanoate -> R 2 Oxo 3 methylpentanoate + H2O  (cytosol)
   Genes: BG11532

147. isoleucine dehydrogenase, EC 1.4.1.9
   H2O + L Isoleucine + Nicotinamide adenine dinucleotide <-> R 2 Oxo 3 methylpentanoate + H + Nicotinamide adenine dinucleotide reduced + Ammonium  (cytosol)
   Genes: BG11723

148. adenylyl sulfate kinase, EC 2.7.1.25
   Adenosine 5 phosphosulfate + ATP <-> ADP + H + 3 Phosphoadenylyl sulfate  (cytosol)
   Genes: BG13379

149. phosphoadenylyl sulfate reductase thioredoxin, EC 1.8.4.8
   3 Phosphoadenylyl sulfate + Reduced thioredoxin -> 2 H + Adenosine 3 5 bisphosphate + Sulfite + Oxidized thioredoxin  (cytosol)
   Genes: BG11930

150. L alanine dehydrogenase, EC 1.4.1.1
   L Alanine + H2O + Nicotinamide adenine dinucleotide -> H + Nicotinamide adenine dinucleotide reduced + Ammonium + Pyruvate  (cytosol)
   Genes: BG10468

151. alanine racemase, EC 5.1.1.1
   L Alanine <-> D Alanine  (cytosol)
   Genes: BG10950

152. D amino acid oxidase, EC 1.4.3.3
   D Alanine + H2O + O2 -> Hydrogen peroxide + Ammonium + Pyruvate  (cytosol)
   Genes: BG13147

153. adenosine 5 phosphosulfate reductase
   Adenosine 5 phosphosulfate + Reduced thioredoxin -> AMP + 2 H + Sulfite + Oxidized thioredoxin  (cytosol)
   Genes: BG11930

154. ATP phosphoribosyltransferase, EC 2.4.2.17
   ATP + 5 Phospho alpha D ribose 1 diphosphate <-> Diphosphate + 1 5 Phosphoribosyl ATP  (cytosol)
   Genes: BG12601

155. phosphoribosyl ATP pyrophosphatase, EC 3.6.1.31
   H2O + 1 5 Phosphoribosyl ATP -> H + Diphosphate + 1 5 Phosphoribosyl AMP  (cytosol)
   Genes: BG12603

156. phosphoribosyl AMP cyclohydrolase, EC 3.5.4.19
   H + H2O + 1 5 Phosphoribosyl AMP -> 1 5 Phosphoribosyl 5 5 phosphoribosylamino methylideneaminoimidazole 4 carboxamide  (cytosol)
   Genes: BG12603

157. 1 5 phosphoribosyl 5 5 phosphoribosylamino methylideneamino imidazole 4 carboxamide isomerase, EC 5.3.1.16
   1 5 Phosphoribosyl 5 5 phosphoribosylamino methylideneaminoimidazole 4 carboxamide <-> 5 5 phospho 1 deoxyribulos 1 ylamino methylideneamino 1 5 phosphoribosyl imidazole 4 carboxamide  (cytosol)
   Genes: BG12597

158. D alanyl aminopeptidase, EC 3.4.13.22
   D Alanyl D alanine + H2O -> 2 D Alanine  (extra_organism)
   Genes: BG10842

159. 3 deoxy D arabino heptulosonate 7 phosphate synthetase, EC 4.1.2.15
   D Erythrose 4 phosphate + H2O + Phosphoenolpyruvate -> 2 Dehydro 3 deoxy D arabino heptonate 7 phosphate + Phosphate  (cytosol)
   Genes: BG10375

160. 3 dehydroquinate synthase, EC 4.2.3.4
   2 Dehydro 3 deoxy D arabino heptonate 7 phosphate -> 3 Dehydroquinate + Phosphate  (cytosol)
   Genes: BG10285

161. 3 dehydroquinate dehydratase, EC 4.2.1.10
   3 Dehydroquinate <-> 3 Dehydroshikimate + H2O  (cytosol)
   Genes: BG10538

162. shikimate dehydrogenase, EC 1.1.1.25
   3 Dehydroshikimate + H + Nicotinamide adenine dinucleotide phosphate reduced <-> Nicotinamide adenine dinucleotide phosphate + Shikimate  (cytosol)
   Genes: BG11522

163. shikimate kinase, EC 2.7.1.71
   ATP + Shikimate -> ADP + H + Shikimate 5 phosphate  (cytosol)
   Genes: BG10457

164. 3 phosphoshikimate 1 carboxyvinyltransferase, EC 2.5.1.19
   Phosphoenolpyruvate + Shikimate 5 phosphate <-> 5 O 1 Carboxyvinyl 3 phosphoshikimate + Phosphate  (cytosol)
   Genes: BG10294

165. chorismate synthase, EC 4.2.3.5
   5 O 1 Carboxyvinyl 3 phosphoshikimate -> Chorismate + Phosphate  (cytosol)
   Genes: BG10284

166. chorismate mutase, EC 5.4.99.5
   Chorismate -> Prephenate  (cytosol)
   Genes: BG10286 or BG10913 or BG10375

167. prephenate dehydrogenase, EC 1.3.1.12
   Nicotinamide adenine dinucleotide + Prephenate -> 3 4 Hydroxyphenyl pyruvate + CO2 + Nicotinamide adenine dinucleotide reduced  (cytosol)
   Genes: BG10293

168. prephenate dehydratase, EC 4.2.1.51
   H + Prephenate -> CO2 + H2O + Phenylpyruvate  (cytosol)
   Genes: BG10914

169. dihydroxy acid dehydratase 2 3 dihydroxy 3 methylbutanoate, EC 4.2.1.9
   R 2 3 Dihydroxy 3 methylbutanoate -> 3 Methyl 2 oxobutanoate + H2O  (cytosol)
   Genes: BG11532

170. formylmethionine deformylase, EC 3.5.1.31
   N Formyl L methionine + H2O -> Formate + L Methionine  (cytosol)
   Genes: BG11933

171. gamma glutamyltransferase, EC 2.3.2.2
   Reduced glutathione + H2O -> Cys Gly + L Glutamate  (extra_organism)
   Genes: BG11838

172. glutamyl tRNA reductase, EC 1.2.1.70
   L Glutamyl tRNA Glu + H + Nicotinamide adenine dinucleotide phosphate reduced -> L Glutamate 1 semialdehyde + Nicotinamide adenine dinucleotide phosphate + tRNA Glu HOX  (cytosol)
   Genes: BG10340

173. 3 hydroxyisobutyryl CoA hydrolase, EC 3.1.2.4
   H2O + S 3 Hydroxyisobutyryl CoA -> S 3 hydroxyisobutyrate + Coenzyme A + 2 H  (cytosol)

174. 3 hydroxyisobutyrate dehydrogenase, EC 1.1.1.31
   S 3 hydroxyisobutyrate + Nicotinamide adenine dinucleotide -> H + 2R 2 Methyl 3 oxopropanoate + Nicotinamide adenine dinucleotide reduced  (cytosol)
   Genes: BG12914

175. methylmalonate semialdehyde dehydrogenase, EC 1.2.1.27
   Coenzyme A + 2R 2 Methyl 3 oxopropanoate + Nicotinamide adenine dinucleotide -> CO2 + Nicotinamide adenine dinucleotide reduced + Propanoyl CoA  (cytosol)
   Genes: BG11117

176. 3 hydroxy 1 pyrroline 5 carboxylate dehydrogenase, EC 1.5.1.12
   L 1 Pyrroline 3 hydroxy 5 carboxylate + 2 H2O + Nicotinamide adenine dinucleotide -> 4 Hydroxy L glutamate + H + Nicotinamide adenine dinucleotide reduced  (cytosol)
   Genes: BG10622

177. homoserine dehydrogenase NADPH, EC 1.1.1.3
   L Homoserine + Nicotinamide adenine dinucleotide phosphate <-> L Aspartate 4 semialdehyde + H + Nicotinamide adenine dinucleotide phosphate reduced  (cytosol)
   Genes: BG10460

178. homoserine kinase, EC 2.7.1.39
   ATP + L Homoserine -> ADP + H + O Phospho L homoserine  (cytosol)
   Genes: BG10462

179. threonine synthase, EC 4.2.3.1
   H2O + O Phospho L homoserine -> Phosphate + L Threonine  (cytosol)
   Genes: BG10461

180. L amino acid ligase Thr Thr
   ATP + 2 L Threonine -> ADP + H + Phosphate + Thr  (cytosol)
   Genes: BG10629

181. L amino acid ligase Thr Leu
   ATP + L Leucine + L Threonine -> ADP + H + Phosphate + Thr Leu  (cytosol)
   Genes: BG10629

182. L amino acid ligase Thr Phe
   ATP + L Phenylalanine + L Threonine -> ADP + H + Phosphate + Thr Phe  (cytosol)
   Genes: BG10629

183. L threonine dehydrogenase w AOBUTDs, EC 1.1.1.103
   Nicotinamide adenine dinucleotide + L Threonine -> L 2 Amino 3 oxobutanoate + H + Nicotinamide adenine dinucleotide reduced  (cytosol)
   Genes: BG12685

184. L threonine deaminase, EC 4.3.1.19
   L Threonine -> 2 Oxobutanoate + Ammonium  (cytosol)
   Genes: BG10673

185. homoserine O succinyltransferase, EC 2.3.1.46
   L Homoserine + Succinyl CoA <-> Coenzyme A + O Succinyl L homoserine  (cytosol)
   Genes: BG11534

186. O succinylhomoserine lyase methanethiol, EC 4.2.99.9
   Methanethiol + O Succinyl L homoserine -> H + L Methionine + Succinate  (cytosol)
   Genes: BG13162

187. O succinylhomoserine lyase elimination, EC 4.2.99.9
   H2O + O Succinyl L homoserine -> 2 Oxobutanoate + H + Ammonium + Succinate  (cytosol)
   Genes: BG13162

188. 3 isopropylmalate dehydrogenase, EC 1.1.1.85
   3 Carboxy 2 hydroxy 4 methylpentanoate + Nicotinamide adenine dinucleotide -> 3 Carboxy 4 methyl 2 oxopentanoate + H + Nicotinamide adenine dinucleotide reduced  (cytosol)
   Genes: BG10675

189. 2 Oxo 4 methyl 3 carboxypentanoate decarboxylation, EC 1.1.1.85
   3 Carboxy 4 methyl 2 oxopentanoate + H -> 4 Methyl 2 oxopentanoate + CO2  (cytosol)

190. 3 isopropylmalate dehydratase, EC 4.2.1.33
   3 Carboxy 2 hydroxy 4 methylpentanoate <-> 2 Isopropylmaleate + H2O  (cytosol)
   Genes: BG11949 and BG11950

191. L amino acid ligase Ala Val
   L Alanine + ATP + L Valine -> ADP + Ala Val + H + Phosphate  (cytosol)
   Genes: BG10629

192. L amino acid ligase Ala Leu
   L Alanine + ATP + L Leucine -> ADP + Ala Leu + H + Phosphate  (cytosol)
   Genes: BG10629

193. L amino acid ligase Ala Ile
   L Alanine + ATP + L Isoleucine -> ADP + Ala Ile + H + Phosphate  (cytosol)
   Genes: BG10629

194. L amino acid ligase Ala phe
   L Alanine + ATP + L Phenylalanine -> ADP + Ala Phe + H + Phosphate  (cytosol)
   Genes: BG10629

195. L amino acid Ala Tyr
   L Alanine + ATP + L Tyrosine -> ADP + Ala Tyr + H + Phosphate  (cytosol)
   Genes: BG10629

196. L amino acid ligase Ala Ala
   2 L Alanine + ATP -> ADP + Ala + H + Phosphate  (cytosol)
   Genes: BG10629

197. methylmalonate semialdehyde dehydrogenase propanol, EC 1.2.1.27
   Coenzyme A + Nicotinamide adenine dinucleotide + Propanal -> H + Nicotinamide adenine dinucleotide reduced + Propanoyl CoA  (cytosol)
   Genes: BG11117

198. methylmalonate semialdehyde dehydrogenase malonic semialdehyde, EC 1.2.1.27
   Coenzyme A + Malonate semialdehyde + Nicotinamide adenine dinucleotide -> Acetyl CoA + CO2 + Nicotinamide adenine dinucleotide reduced  (cytosol)
   Genes: BG11117

199. methylmalonate semialdehyde dehydrogenase acylating, EC 1.2.1.27
   Coenzyme A + S Methylmalonate semialdehyde + Nicotinamide adenine dinucleotide -> CO2 + Nicotinamide adenine dinucleotide reduced + Propanoyl CoA  (cytosol)
   Genes: BG11117

200. Nitrite Reductase, EC 1.7.1.15, 1.7.1.4
   5 H + 3 Nicotinamide adenine dinucleotide reduced + Nitrite -> 2 H2O + 3 Nicotinamide adenine dinucleotide + Ammonium  (cytosol)
   Genes: BG11096 and BG11097

201. phosphoglycerate dehydrogenase, EC 1.1.1.95
   3 Phospho D glycerate + Nicotinamide adenine dinucleotide <-> 3 Phosphohydroxypyruvate + H + Nicotinamide adenine dinucleotide reduced  (cytosol)
   Genes: BG10509

202. phosphoserine phosphatase D serine, EC 3.1.3.3
   H2O + D O Phosphoserine -> Phosphate + D Serine  (cytosol)
   Genes: BG10736

203. D serine deaminase, EC 4.3.1.18
   D Serine -> Ammonium + Pyruvate  (cytosol)
   Genes: BG11747

204. 5 deoxyribos 5 ylhomocysteinase, EC 4.4.1.21
   H2O + S Ribosyl L homocysteine -> L Homocysteine + D Ribose  (cytosol)

205. sulfinoalanine decarboxylase, EC 4.1.1.29
   L Cysteate -> CO2 + Taurine  (cytosol)

206. sarcosine oxidase, EC 1.5.3.1
   H2O + O2 + Sarcosine -> Formaldehyde + Glycine + Hydrogen peroxide  (cytosol)
   Genes: BG13147

207. succinyl diaminopimelate desuccinylase, EC 3.5.1.18
   H2O + N Succinyl LL 2 6 diaminoheptanedioate -> LL 2 6 Diaminoheptanedioate + Succinate  (cytosol)
   Genes: BG12569

Subsystem: Amino acids and related molecules